A KEGG organism pathway
Organism: Variovorax sp. 38R (Prokaryotes > Bacteria > Betaproteobacteria > Variovorax)
Derived from the reference map by orthology, which does not show that the pathway is active here.
Only part of this genome's gene assignments is listed here.

## Reaction sequence 1 (genes listed for only part of it)
(1) L-Leucine <=> 4-Methyl-2-oxopentanoate. Reaction R01090.
(2) 4-Methyl-2-oxopentanoate + Enzyme N6-(lipoyl)lysine => [Dihydrolipoyllysine-residue (2-methylpropanoyl)transferase] S-(3-methylbutanoyl)dihydrolipoyllysine. 4-Methyl-2-oxopentanoate + Thiamin diphosphate <=> 3-Methyl-1-hydroxybutyl-ThPP + CO2 (R07601, EC 1.2.4.4). Catalysed by 2-oxoisovalerate dehydrogenase E1 component subunit alpha: IG196_06510. Then: 3-Methyl-1-hydroxybutyl-ThPP + Enzyme N6-(lipoyl)lysine <=> [Dihydrolipoyllysine-residue (2-methylpropanoyl)transferase] S-(3-methylbutanoyl)dihydrolipoyllysine + Thiamin diphosphate (R07602, EC 1.2.4.4). Catalysed by 2-oxoisovalerate dehydrogenase E1 component subunit alpha: IG196_06510.
(3) [Dihydrolipoyllysine-residue (2-methylpropanoyl)transferase] S-(3-methylbutanoyl)dihydrolipoyllysine => 3-Methylbutanoyl-CoA + Enzyme N6-(dihydrolipoyl)lysine. Reaction R04097.
(4) Enzyme N6-(dihydrolipoyl)lysine => Enzyme N6-(lipoyl)lysine. Enzyme N6-(dihydrolipoyl)lysine + NAD+ <=> Enzyme N6-(lipoyl)lysine + NADH + H+ (R07618, EC 1.8.1.4). Catalysed by dihydrolipoyl dehydrogenase: lpdA (IG196_17845), lpdA (IG196_17900).
(5) From the product of step 3: 3-Methylbutanoyl-CoA => 3-Methylcrotonyl-CoA. Reaction R04095.
(6) 3-Methylcrotonyl-CoA => 3-Methylglutaconyl-CoA. ATP + 3-Methylcrotonyl-CoA + HCO3- <=> ADP + Orthophosphate + 3-Methylglutaconyl-CoA (R04138, EC 6.4.1.4). Catalysed by 3-methylcrotonyl-CoA carboxylase alpha subunit: IG196_27235.
(7) 3-Methylglutaconyl-CoA <=> (S)-3-Hydroxy-3-methylglutaryl-CoA. (S)-3-Hydroxy-3-methylglutaryl-CoA <=> 3-Methylglutaconyl-CoA + H2O (R02085, EC 4.2.1.18). Catalysed by methylglutaconyl-CoA hydratase: IG196_27245.
(8) (S)-3-Hydroxy-3-methylglutaryl-CoA => Acetoacetate. (S)-3-Hydroxy-3-methylglutaryl-CoA <=> Acetyl-CoA + Acetoacetate (R01360, EC 4.1.3.4). Catalysed by hydroxymethylglutaryl-CoA lyase: IG196_27185.

## Further reactions
* Propanoyl-CoA => (S)-Methylmalonyl-CoA. ATP + Propanoyl-CoA + HCO3- <=> ADP + Orthophosphate + (S)-Methylmalonyl-CoA (R01859, EC 6.4.1.3). Catalysed by propionyl-CoA carboxylase alpha subunit: accC (IG196_18160).
* (R)-Methylmalonyl-CoA <=> Succinyl-CoA (R00833, EC 5.4.99.2). Catalysed by methylmalonyl-CoA mutase: scpA (IG196_18180); methylmalonyl-CoA mutase, C-terminal domain: IG196_24670.
* 3-Methyl-2-oxobutanoic acid + Thiamin diphosphate => 2-Methyl-1-hydroxypropyl-ThPP. 3-Methyl-2-oxobutanoic acid + Thiamin diphosphate <=> 2-Methyl-1-hydroxypropyl-ThPP + CO2 (R07599, EC 1.2.4.4). Catalysed by 2-oxoisovalerate dehydrogenase E1 component subunit alpha: IG196_06510.
* 2-Methyl-1-hydroxypropyl-ThPP + Enzyme N6-(lipoyl)lysine <=> [Dihydrolipoyllysine-residue (2-methylpropanoyl)transferase] S-(2-methylpropanoyl)dihydrolipoyllysine + Thiamin diphosphate (R07600, EC 1.2.4.4). Catalysed by 2-oxoisovalerate dehydrogenase E1 component subunit alpha: IG196_06510.
* (S)-3-Methyl-2-oxopentanoic acid + Thiamin diphosphate => 2-Methyl-1-hydroxybutyl-ThPP. (S)-3-Methyl-2-oxopentanoic acid + Thiamin diphosphate <=> 2-Methyl-1-hydroxybutyl-ThPP + CO2 (R07603, EC 1.2.4.4). Catalysed by 2-oxoisovalerate dehydrogenase E1 component subunit alpha: IG196_06510.
* Enzyme N6-(lipoyl)lysine + 2-Methyl-1-hydroxybutyl-ThPP => [Dihydrolipoyllysine-residue (2-methylpropanoyl)transferase] S-(2-methylbutanoyl)dihydrolipoyllysine + Thiamin diphosphate. 2-Methyl-1-hydroxybutyl-ThPP + Enzyme N6-(lipoyl)lysine <=> [Dihydrolipoyllysine-residue (2-methylpropanoyl)transferase] S-(2-methylbutanoyl)dihydrolipoyllysine + Thiamin diphosphate (R07604, EC 1.2.4.4). Catalysed by 2-oxoisovalerate dehydrogenase E1 component subunit alpha: IG196_06510.
* 2-Methylbut-2-enoyl-CoA => (2S,3S)-3-Hydroxy-2-methylbutanoyl-CoA. (2S,3S)-3-Hydroxy-2-methylbutanoyl-CoA <=> 2-Methylbut-2-enoyl-CoA + H2O (R04204, EC 4.2.1.17). Catalysed by 3-hydroxyacyl-CoA dehydrogenase / enoyl-CoA hydratase / 3-hydroxybutyryl-CoA epimerase / enoyl-CoA isomerase: fadB (IG196_26725).
* (2S,3S)-3-Hydroxy-2-methylbutanoyl-CoA <=> 2-Methylacetoacetyl-CoA. (2S,3S)-3-Hydroxy-2-methylbutanoyl-CoA + NAD+ <=> 2-Methylacetoacetyl-CoA + NADH + H+ (R04203, EC 1.1.1.35). Catalysed by 3-hydroxyacyl-CoA dehydrogenase / enoyl-CoA hydratase / 3-hydroxybutyryl-CoA epimerase / enoyl-CoA isomerase: fadB.
* Acetyl-CoA <=> Acetoacetyl-CoA. 2 Acetyl-CoA <=> CoA + Acetoacetyl-CoA (R00238, EC 2.3.1.9). Catalysed by acetyl-CoA C-acetyltransferase: IG196_26745, IG196_26800.
* 2-Methylprop-2-enoyl-CoA => (S)-3-Hydroxyisobutyryl-CoA. 2-Methylprop-2-enoyl-CoA + H2O <=> (S)-3-Hydroxyisobutyryl-CoA (R04224, EC 4.2.1.17). Catalysed by 3-hydroxyacyl-CoA dehydrogenase / enoyl-CoA hydratase / 3-hydroxybutyryl-CoA epimerase / enoyl-CoA isomerase: fadB.
* (S)-3-Hydroxyisobutyrate <=> (S)-Methylmalonate semialdehyde. (S)-3-Hydroxyisobutyrate + NAD+ <=> (S)-Methylmalonate semialdehyde + NADH + H+ (R05066, EC 1.1.1.31). Catalysed by 3-hydroxyisobutyrate dehydrogenase: mmsB (IG196_11780).
* (S)-Methylmalonate semialdehyde => Methylmalonate. (S)-Methylmalonate semialdehyde + NAD+ + H2O <=> Methylmalonate + NADH + H+ (R03869, EC 1.2.1.3). Catalysed by aldehyde dehydrogenase (NAD+): IG196_09130, IG196_24635.
* 3-Methylcrotonyl-CoA <=> 3-Hydroxyisovaleryl-CoA. 3-Hydroxyisovaleryl-CoA <=> 3-Methylcrotonyl-CoA + H2O (R04137, EC 4.2.1.17). Catalysed by 3-hydroxyacyl-CoA dehydrogenase / enoyl-CoA hydratase / 3-hydroxybutyryl-CoA epimerase / enoyl-CoA isomerase: fadB.

This pathway is Valine, leucine and isoleucine degradation - Variovorax sp. 38R.
KEGG pathway vav00280
Class: Metabolism > Amino acid metabolism

## Modules complete in this genome
* Leucine degradation, leucine => acetoacetate + acetyl-CoA (M00036)
